Glycerophospholipid metabolism in an organism or community that the file does not name (part 2 of 5)
Subsystem of The Consensus Genome-Scale Metabolic Model of Yeast (ModelSEED/ModelSEEDDatabase), a genome-scale metabolic model of an organism or community that the file does not name. It holds 572 reactions and 41 genes.

127. dihydroxyacetone phosphate acyltransferase (16:0), lipid particle, EC 2.3.1.15, 2.3.1.42
   dihydroxyacetone phosphate + palmitoyl-CoA -> coenzyme A + acylglycerone phosphate (16:0)  (lipid particle)
   Genes: COBRAProtein565 [GPT2]
   Evidence: PMID 22345606

128. acyl dhap reductase (16:0), lipid particle, EC 1.1.1.101
   H+ + acylglycerone phosphate (16:0) + NADPH -> 1-acyl-sn-glycerol 3-phosphate (16:0) + NADP(+)  (lipid particle)
   Genes: COBRAProtein445 [AYR1]
   Evidence: PMID 22345606

129. dihydroxyacetone phosphate acyltransferase (16:1), lipid particle, EC 2.3.1.15, 2.3.1.42
   dihydroxyacetone phosphate + palmitoleoyl-CoA(4-) -> coenzyme A + acylglycerone phosphate (16:1)  (lipid particle)
   Genes: COBRAProtein565 [GPT2]
   Evidence: PMID 22345606

130. acyl dhap reductase (16:1), lipid particle, EC 1.1.1.101
   H+ + acylglycerone phosphate (16:1) + NADPH -> 1-acyl-sn-glycerol 3-phosphate (16:1) + NADP(+)  (lipid particle)
   Genes: COBRAProtein445 [AYR1]
   Evidence: PMID 22345606

131. dihydroxyacetone phosphate acyltransferase (18:0), lipid particle, EC 2.3.1.15, 2.3.1.42
   dihydroxyacetone phosphate + stearoyl-CoA -> coenzyme A + acylglycerone phosphate (18:0)  (lipid particle)
   Genes: COBRAProtein565 [GPT2]
   Evidence: PMID 22345606

132. acyl dhap reductase (18:0), lipid particle, EC 1.1.1.101
   H+ + acylglycerone phosphate (18:0) + NADPH -> 1-acyl-sn-glycerol 3-phosphate (18:0) + NADP(+)  (lipid particle)
   Genes: COBRAProtein445 [AYR1]
   Evidence: PMID 22345606

133. dihydroxyacetone phosphate acyltransferase (18:1), lipid particle, EC 2.3.1.15, 2.3.1.42
   dihydroxyacetone phosphate + oleoyl-CoA -> coenzyme A + acylglycerone phosphate (18:1)  (lipid particle)
   Genes: COBRAProtein565 [GPT2]
   Evidence: PMID 22345606

134. acyl dhap reductase (18:1), lipid particle, EC 1.1.1.101
   H+ + acylglycerone phosphate (18:1) + NADPH -> 1-acyl-sn-glycerol 3-phosphate (18:1) + NADP(+)  (lipid particle)
   Genes: COBRAProtein445 [AYR1]
   Evidence: PMID 22345606

135. CDP-diacylglycerol synthase (1-16:0, 2-16:1), mitochondrial membrane, EC 2.7.7.41
   phosphatidate (1-16:0, 2-16:1) + CTP + H+ <-> diphosphate + CDP-diacylglycerol (1-16:0, 2-16:1)  (mitochondrial membrane)
   Genes: COBRAProtein43 [CDS1]
   Evidence: PMID 22345606

136. phosphatidylglycerolphosphate synthase (1-16:0, 2-16:1), mitochondrial membrane, EC 2.7.8.5
   CDP-diacylglycerol (1-16:0, 2-16:1) + glycerol 3-phosphate -> H+ + CMP + 3-(3-sn-phosphatidyl)-sn-glycerol 1-phosphate (1-16:0, 2-16:1)  (mitochondrial membrane)
   Genes: COBRAProtein97 [PGS1]
   Evidence: PMID 22345606

137. PGP phosphatase (1-16:0, 2-16:1), mitochondrial membrane, EC 3.1.3.27
   3-(3-sn-phosphatidyl)-sn-glycerol 1-phosphate (1-16:0, 2-16:1) + H2O -> phosphatidylglycerol (1-16:0, 2-16:1) + phosphate  (mitochondrial membrane)
   Genes: COBRAProtein415 [GEP4]
   Evidence: PMID 22345606

138. CL synthase (1-16:0, 2-16:1, 3-16:0, 4-16:1), mitochondrial membrane, EC 2.7.8.41
   CDP-diacylglycerol (1-16:0, 2-16:1) + phosphatidylglycerol (1-16:0, 2-16:1) -> H+ + CMP + cardiolipin (1-16:0, 2-16:1, 3-16:0, 4-16:1)  (mitochondrial membrane)
   Genes: COBRAProtein143 [CRD1]
   Evidence: PMID 22345606

139. CL (1-16:0, 2-16:1, 3-16:0, 4-16:1) phospholipase (1-position), mitochondrial membrane, EC 3.5.1.-
   H2O + cardiolipin (1-16:0, 2-16:1, 3-16:0, 4-16:1) -> H+ + monolysocardiolipin (2-16:1, 3-16:0, 4-16:1) + palmitate  (mitochondrial membrane)
   Genes: COBRAProtein348 [CLD1]
   Evidence: PMID 22345606

140. MLCL (2-16:1, 3-16:0, 4-16:1):PC (1-16:0, 2-16:1) acyltransferase, mitochondrial membrane, EC 2.3.1.23
   monolysocardiolipin (2-16:1, 3-16:0, 4-16:1) + phosphatidylcholine (1-16:0, 2-16:1) <-> cardiolipin (1-16:1, 2-16:1, 3-16:0, 4-16:1) + 1-acylglycerophosphocholine (16:0)  (mitochondrial membrane)
   Genes: COBRAProtein900 [TAZ1]
   Evidence: PMID 22345606

141. CL (1-16:1, 2-16:1, 3-16:0, 4-16:1) phospholipase (3-position), mitochondrial membrane, EC 3.5.1.-
   H2O + cardiolipin (1-16:1, 2-16:1, 3-16:0, 4-16:1) -> H+ + palmitate + monolysocardiolipin (1-16:1, 2-16:1, 4-16:1)  (mitochondrial membrane)
   Genes: COBRAProtein348 [CLD1]
   Evidence: PMID 22345606

142. MLCL (1-16:1, 2-16:1, 4-16:1):PC (1-16:0, 2-16:1) acyltransferase, mitochondrial membrane, EC 2.3.1.23
   monolysocardiolipin (1-16:1, 2-16:1, 4-16:1) + phosphatidylcholine (1-16:0, 2-16:1) <-> cardiolipin (1-16:1, 2-16:1, 3-16:1, 4-16:1) + 1-acylglycerophosphocholine (16:0)  (mitochondrial membrane)
   Genes: COBRAProtein900 [TAZ1]
   Evidence: PMID 22345606

143. MLCL (2-16:1, 3-16:1, 4-16:1):PC (1-16:0, 2-16:1) acyltransferase, mitochondrial membrane, EC 2.3.1.23
   monolysocardiolipin (2-16:1, 3-16:1, 4-16:1) + phosphatidylcholine (1-16:0, 2-16:1) <-> cardiolipin (1-16:1, 2-16:1, 3-16:1, 4-16:1) + 1-acylglycerophosphocholine (16:0)  (mitochondrial membrane)
   Genes: COBRAProtein900 [TAZ1]
   Evidence: PMID 22345606

144. MLCL (2-16:1, 3-16:1, 4-16:1):PC (1-16:1, 2-16:1) acyltransferase, mitochondrial membrane, EC 2.3.1.23
   monolysocardiolipin (2-16:1, 3-16:1, 4-16:1) + phosphatidylcholine (1-16:1, 2-16:1) <-> cardiolipin (1-16:1, 2-16:1, 3-16:1, 4-16:1) + 1-acylglycerophosphocholine (16:1)  (mitochondrial membrane)
   Genes: COBRAProtein900 [TAZ1]
   Evidence: PMID 22345606

145. MLCL (2-16:1, 3-16:1, 4-16:1):PC (1-18:0, 2-16:1) acyltransferase, mitochondrial membrane, EC 2.3.1.23
   monolysocardiolipin (2-16:1, 3-16:1, 4-16:1) + phosphatidylcholine (1-18:0, 2-16:1) <-> cardiolipin (1-16:1, 2-16:1, 3-16:1, 4-16:1) + 1-acylglycerophosphocholine (18:0)  (mitochondrial membrane)
   Genes: COBRAProtein900 [TAZ1]
   Evidence: PMID 22345606

146. MLCL (2-16:1, 3-16:1, 4-16:1):PC (1-18:1, 2-16:1) acyltransferase, mitochondrial membrane, EC 2.3.1.23
   monolysocardiolipin (2-16:1, 3-16:1, 4-16:1) + phosphatidylcholine (1-18:1, 2-16:1) <-> cardiolipin (1-16:1, 2-16:1, 3-16:1, 4-16:1) + 1-acylglycerophosphocholine (18:1)  (mitochondrial membrane)
   Genes: COBRAProtein900 [TAZ1]
   Evidence: PMID 22345606

147. MLCL (1-16:1, 2-16:1, 4-16:1):PC (1-16:1, 2-16:1) acyltransferase, mitochondrial membrane, EC 2.3.1.23
   monolysocardiolipin (1-16:1, 2-16:1, 4-16:1) + phosphatidylcholine (1-16:1, 2-16:1) <-> cardiolipin (1-16:1, 2-16:1, 3-16:1, 4-16:1) + 1-acylglycerophosphocholine (16:1)  (mitochondrial membrane)
   Genes: COBRAProtein900 [TAZ1]
   Evidence: PMID 22345606

148. MLCL (1-16:1, 2-16:1, 4-16:1):PC (1-18:0, 2-16:1) acyltransferase, mitochondrial membrane, EC 2.3.1.23
   monolysocardiolipin (1-16:1, 2-16:1, 4-16:1) + phosphatidylcholine (1-18:0, 2-16:1) <-> cardiolipin (1-16:1, 2-16:1, 3-16:1, 4-16:1) + 1-acylglycerophosphocholine (18:0)  (mitochondrial membrane)
   Genes: COBRAProtein900 [TAZ1]
   Evidence: PMID 22345606

149. MLCL (1-16:1, 2-16:1, 4-16:1):PC (1-18:1, 2-16:1) acyltransferase, mitochondrial membrane, EC 2.3.1.23
   monolysocardiolipin (1-16:1, 2-16:1, 4-16:1) + phosphatidylcholine (1-18:1, 2-16:1) <-> cardiolipin (1-16:1, 2-16:1, 3-16:1, 4-16:1) + 1-acylglycerophosphocholine (18:1)  (mitochondrial membrane)
   Genes: COBRAProtein900 [TAZ1]
   Evidence: PMID 22345606

150. MLCL (2-16:1, 3-16:0, 4-16:1):PC (1-18:1, 2-16:1) acyltransferase, mitochondrial membrane, EC 2.3.1.23
   monolysocardiolipin (2-16:1, 3-16:0, 4-16:1) + phosphatidylcholine (1-18:1, 2-16:1) <-> cardiolipin (1-16:1, 2-16:1, 3-16:0, 4-16:1) + 1-acylglycerophosphocholine (18:1)  (mitochondrial membrane)
   Genes: COBRAProtein900 [TAZ1]
   Evidence: PMID 22345606

151. MLCL (2-16:1, 3-16:0, 4-16:1):PC (1-16:1, 2-16:1) acyltransferase, mitochondrial membrane, EC 2.3.1.23
   monolysocardiolipin (2-16:1, 3-16:0, 4-16:1) + phosphatidylcholine (1-16:1, 2-16:1) <-> cardiolipin (1-16:1, 2-16:1, 3-16:0, 4-16:1) + 1-acylglycerophosphocholine (16:1)  (mitochondrial membrane)
   Genes: COBRAProtein900 [TAZ1]
   Evidence: PMID 22345606

152. MLCL (2-16:1, 3-16:0, 4-16:1):PC (1-18:0, 2-16:1) acyltransferase, mitochondrial membrane, EC 2.3.1.23
   monolysocardiolipin (2-16:1, 3-16:0, 4-16:1) + phosphatidylcholine (1-18:0, 2-16:1) <-> cardiolipin (1-16:1, 2-16:1, 3-16:0, 4-16:1) + 1-acylglycerophosphocholine (18:0)  (mitochondrial membrane)
   Genes: COBRAProtein900 [TAZ1]
   Evidence: PMID 22345606

153. MLCL (2-16:1, 3-16:0, 4-16:1):PC (1-18:0, 2-18:1) acyltransferase, mitochondrial membrane, EC 2.3.1.23
   monolysocardiolipin (2-16:1, 3-16:0, 4-16:1) + phosphatidylcholine (1-18:0, 2-18:1) <-> cardiolipin (1-18:1, 2-16:1, 3-16:0, 4-16:1) + 1-acylglycerophosphocholine (18:0)  (mitochondrial membrane)
   Genes: COBRAProtein900 [TAZ1]
   Evidence: PMID 22345606

154. CL (1-18:1, 2-16:1, 3-16:0, 4-16:1) phospholipase (3-position), mitochondrial membrane, EC 3.5.1.-
   H2O + cardiolipin (1-18:1, 2-16:1, 3-16:0, 4-16:1) -> H+ + palmitate + monolysocardiolipin (1-18:1, 2-16:1, 4-16:1)  (mitochondrial membrane)
   Genes: COBRAProtein348 [CLD1]
   Evidence: PMID 22345606

155. MLCL (1-18:1, 2-16:1, 4-16:1):PC (1-16:0, 2-16:1) acyltransferase, mitochondrial membrane, EC 2.3.1.23
   monolysocardiolipin (1-18:1, 2-16:1, 4-16:1) + phosphatidylcholine (1-16:0, 2-16:1) <-> cardiolipin (1-18:1, 2-16:1, 3-16:1, 4-16:1) + 1-acylglycerophosphocholine (16:0)  (mitochondrial membrane)
   Genes: COBRAProtein900 [TAZ1]
   Evidence: PMID 22345606

156. MLCL (2-16:1, 3-16:1, 4-16:1):PC (1-16:0, 2-18:1) acyltransferase, mitochondrial membrane, EC 2.3.1.23
   monolysocardiolipin (2-16:1, 3-16:1, 4-16:1) + phosphatidylcholine (1-16:0, 2-18:1) <-> cardiolipin (1-18:1, 2-16:1, 3-16:1, 4-16:1) + 1-acylglycerophosphocholine (16:0)  (mitochondrial membrane)
   Genes: COBRAProtein900 [TAZ1]
   Evidence: PMID 22345606

157. MLCL (2-16:1, 3-16:1, 4-16:1):PC (1-16:1, 2-18:1) acyltransferase, mitochondrial membrane, EC 2.3.1.23
   monolysocardiolipin (2-16:1, 3-16:1, 4-16:1) + phosphatidylcholine (1-16:1, 2-18:1) <-> cardiolipin (1-18:1, 2-16:1, 3-16:1, 4-16:1) + 1-acylglycerophosphocholine (16:1)  (mitochondrial membrane)
   Genes: COBRAProtein900 [TAZ1]
   Evidence: PMID 22345606

158. MLCL (2-16:1, 3-16:1, 4-16:1):PC (1-18:0, 2-18:1) acyltransferase, mitochondrial membrane, EC 2.3.1.23
   monolysocardiolipin (2-16:1, 3-16:1, 4-16:1) + phosphatidylcholine (1-18:0, 2-18:1) <-> cardiolipin (1-18:1, 2-16:1, 3-16:1, 4-16:1) + 1-acylglycerophosphocholine (18:0)  (mitochondrial membrane)
   Genes: COBRAProtein900 [TAZ1]
   Evidence: PMID 22345606

159. MLCL (2-16:1, 3-16:1, 4-16:1):PC (1-18:1, 2-18:1) acyltransferase, mitochondrial membrane, EC 2.3.1.23
   monolysocardiolipin (2-16:1, 3-16:1, 4-16:1) + phosphatidylcholine (1-18:1, 2-18:1) <-> cardiolipin (1-18:1, 2-16:1, 3-16:1, 4-16:1) + 1-acylglycerophosphocholine (18:1)  (mitochondrial membrane)
   Genes: COBRAProtein900 [TAZ1]
   Evidence: PMID 22345606

160. MLCL (1-18:1, 2-16:1, 4-16:1):PC (1-16:1, 2-16:1) acyltransferase, mitochondrial membrane, EC 2.3.1.23
   monolysocardiolipin (1-18:1, 2-16:1, 4-16:1) + phosphatidylcholine (1-16:1, 2-16:1) <-> cardiolipin (1-18:1, 2-16:1, 3-16:1, 4-16:1) + 1-acylglycerophosphocholine (16:1)  (mitochondrial membrane)
   Genes: COBRAProtein900 [TAZ1]
   Evidence: PMID 22345606

161. MLCL (1-18:1, 2-16:1, 4-16:1):PC (1-18:0, 2-16:1) acyltransferase, mitochondrial membrane, EC 2.3.1.23
   monolysocardiolipin (1-18:1, 2-16:1, 4-16:1) + phosphatidylcholine (1-18:0, 2-16:1) <-> cardiolipin (1-18:1, 2-16:1, 3-16:1, 4-16:1) + 1-acylglycerophosphocholine (18:0)  (mitochondrial membrane)
   Genes: COBRAProtein900 [TAZ1]
   Evidence: PMID 22345606

162. MLCL (1-18:1, 2-16:1, 4-16:1):PC (1-18:1, 2-16:1) acyltransferase, mitochondrial membrane, EC 2.3.1.23
   monolysocardiolipin (1-18:1, 2-16:1, 4-16:1) + phosphatidylcholine (1-18:1, 2-16:1) <-> cardiolipin (1-18:1, 2-16:1, 3-16:1, 4-16:1) + 1-acylglycerophosphocholine (18:1)  (mitochondrial membrane)
   Genes: COBRAProtein900 [TAZ1]
   Evidence: PMID 22345606

163. MLCL (2-16:1, 3-16:0, 4-16:1):PC (1-18:1, 2-18:1) acyltransferase, mitochondrial membrane, EC 2.3.1.23
   monolysocardiolipin (2-16:1, 3-16:0, 4-16:1) + phosphatidylcholine (1-18:1, 2-18:1) <-> cardiolipin (1-18:1, 2-16:1, 3-16:0, 4-16:1) + 1-acylglycerophosphocholine (18:1)  (mitochondrial membrane)
   Genes: COBRAProtein900 [TAZ1]
   Evidence: PMID 22345606

164. MLCL (2-16:1, 3-16:0, 4-16:1):PC (1-16:0, 2-18:1) acyltransferase, mitochondrial membrane, EC 2.3.1.23
   monolysocardiolipin (2-16:1, 3-16:0, 4-16:1) + phosphatidylcholine (1-16:0, 2-18:1) <-> cardiolipin (1-18:1, 2-16:1, 3-16:0, 4-16:1) + 1-acylglycerophosphocholine (16:0)  (mitochondrial membrane)
   Genes: COBRAProtein900 [TAZ1]
   Evidence: PMID 22345606

165. MLCL (2-16:1, 3-16:0, 4-16:1):PC (1-16:1, 2-18:1) acyltransferase, mitochondrial membrane, EC 2.3.1.23
   monolysocardiolipin (2-16:1, 3-16:0, 4-16:1) + phosphatidylcholine (1-16:1, 2-18:1) <-> cardiolipin (1-18:1, 2-16:1, 3-16:0, 4-16:1) + 1-acylglycerophosphocholine (16:1)  (mitochondrial membrane)
   Genes: COBRAProtein900 [TAZ1]
   Evidence: PMID 22345606

166. MLCL (2-16:1, 3-18:0, 4-16:1):PC (1-16:1, 2-16:1) acyltransferase, mitochondrial membrane, EC 2.3.1.23
   monolysocardiolipin (2-16:1, 3-18:0, 4-16:1) + phosphatidylcholine (1-16:1, 2-16:1) <-> cardiolipin (1-16:1, 2-16:1, 3-18:0, 4-16:1) + 1-acylglycerophosphocholine (16:1)  (mitochondrial membrane)
   Genes: COBRAProtein900 [TAZ1]
   Evidence: PMID 22345606

167. CL (1-16:1, 2-16:1, 3-18:0, 4-16:1) phospholipase (3-position), mitochondrial membrane, EC 3.5.1.-
   H2O + cardiolipin (1-16:1, 2-16:1, 3-18:0, 4-16:1) -> H+ + stearate + monolysocardiolipin (1-16:1, 2-16:1, 4-16:1)  (mitochondrial membrane)
   Genes: COBRAProtein348 [CLD1]
   Evidence: PMID 22345606

168. MLCL (1-16:1, 2-16:1, 4-16:1):PC (1-16:0, 2-18:1) acyltransferase, mitochondrial membrane, EC 2.3.1.23
   monolysocardiolipin (1-16:1, 2-16:1, 4-16:1) + phosphatidylcholine (1-16:0, 2-18:1) <-> cardiolipin (1-16:1, 2-16:1, 3-18:1, 4-16:1) + 1-acylglycerophosphocholine (16:0)  (mitochondrial membrane)
   Genes: COBRAProtein900 [TAZ1]
   Evidence: PMID 22345606

169. MLCL (2-16:1, 3-18:1, 4-16:1):PC (1-16:0, 2-16:1) acyltransferase, mitochondrial membrane, EC 2.3.1.23
   monolysocardiolipin (2-16:1, 3-18:1, 4-16:1) + phosphatidylcholine (1-16:0, 2-16:1) <-> cardiolipin (1-16:1, 2-16:1, 3-18:1, 4-16:1) + 1-acylglycerophosphocholine (16:0)  (mitochondrial membrane)
   Genes: COBRAProtein900 [TAZ1]
   Evidence: PMID 22345606

170. MLCL (2-16:1, 3-18:1, 4-16:1):PC (1-16:1, 2-16:1) acyltransferase, mitochondrial membrane, EC 2.3.1.23
   monolysocardiolipin (2-16:1, 3-18:1, 4-16:1) + phosphatidylcholine (1-16:1, 2-16:1) <-> cardiolipin (1-16:1, 2-16:1, 3-18:1, 4-16:1) + 1-acylglycerophosphocholine (16:1)  (mitochondrial membrane)
   Genes: COBRAProtein900 [TAZ1]
   Evidence: PMID 22345606

171. MLCL (2-16:1, 3-18:1, 4-16:1):PC (1-18:0, 2-16:1) acyltransferase, mitochondrial membrane, EC 2.3.1.23
   monolysocardiolipin (2-16:1, 3-18:1, 4-16:1) + phosphatidylcholine (1-18:0, 2-16:1) <-> cardiolipin (1-16:1, 2-16:1, 3-18:1, 4-16:1) + 1-acylglycerophosphocholine (18:0)  (mitochondrial membrane)
   Genes: COBRAProtein900 [TAZ1]
   Evidence: PMID 22345606

172. MLCL (2-16:1, 3-18:1, 4-16:1):PC (1-18:1, 2-16:1) acyltransferase, mitochondrial membrane, EC 2.3.1.23
   monolysocardiolipin (2-16:1, 3-18:1, 4-16:1) + phosphatidylcholine (1-18:1, 2-16:1) <-> cardiolipin (1-16:1, 2-16:1, 3-18:1, 4-16:1) + 1-acylglycerophosphocholine (18:1)  (mitochondrial membrane)
   Genes: COBRAProtein900 [TAZ1]
   Evidence: PMID 22345606

173. MLCL (1-16:1, 2-16:1, 4-16:1):PC (1-16:1, 2-18:1) acyltransferase, mitochondrial membrane, EC 2.3.1.23
   monolysocardiolipin (1-16:1, 2-16:1, 4-16:1) + phosphatidylcholine (1-16:1, 2-18:1) <-> cardiolipin (1-16:1, 2-16:1, 3-18:1, 4-16:1) + 1-acylglycerophosphocholine (16:1)  (mitochondrial membrane)
   Genes: COBRAProtein900 [TAZ1]
   Evidence: PMID 22345606

174. MLCL (1-16:1, 2-16:1, 4-16:1):PC (1-18:0, 2-18:1) acyltransferase, mitochondrial membrane, EC 2.3.1.23
   monolysocardiolipin (1-16:1, 2-16:1, 4-16:1) + phosphatidylcholine (1-18:0, 2-18:1) <-> cardiolipin (1-16:1, 2-16:1, 3-18:1, 4-16:1) + 1-acylglycerophosphocholine (18:0)  (mitochondrial membrane)
   Genes: COBRAProtein900 [TAZ1]
   Evidence: PMID 22345606

175. MLCL (1-16:1, 2-16:1, 4-16:1):PC (1-18:1, 2-18:1) acyltransferase, mitochondrial membrane, EC 2.3.1.23
   monolysocardiolipin (1-16:1, 2-16:1, 4-16:1) + phosphatidylcholine (1-18:1, 2-18:1) <-> cardiolipin (1-16:1, 2-16:1, 3-18:1, 4-16:1) + 1-acylglycerophosphocholine (18:1)  (mitochondrial membrane)
   Genes: COBRAProtein900 [TAZ1]
   Evidence: PMID 22345606

176. MLCL (2-16:1, 3-18:0, 4-16:1):PC (1-18:1, 2-16:1) acyltransferase, mitochondrial membrane, EC 2.3.1.23
   monolysocardiolipin (2-16:1, 3-18:0, 4-16:1) + phosphatidylcholine (1-18:1, 2-16:1) <-> cardiolipin (1-16:1, 2-16:1, 3-18:0, 4-16:1) + 1-acylglycerophosphocholine (18:1)  (mitochondrial membrane)
   Genes: COBRAProtein900 [TAZ1]
   Evidence: PMID 22345606

177. MLCL (2-16:1, 3-18:0, 4-16:1):PC (1-16:0, 2-16:1) acyltransferase, mitochondrial membrane, EC 2.3.1.23
   monolysocardiolipin (2-16:1, 3-18:0, 4-16:1) + phosphatidylcholine (1-16:0, 2-16:1) <-> cardiolipin (1-16:1, 2-16:1, 3-18:0, 4-16:1) + 1-acylglycerophosphocholine (16:0)  (mitochondrial membrane)
   Genes: COBRAProtein900 [TAZ1]
   Evidence: PMID 22345606

178. MLCL (2-16:1, 3-18:0, 4-16:1):PC (1-18:0, 2-16:1) acyltransferase, mitochondrial membrane, EC 2.3.1.23
   monolysocardiolipin (2-16:1, 3-18:0, 4-16:1) + phosphatidylcholine (1-18:0, 2-16:1) <-> cardiolipin (1-16:1, 2-16:1, 3-18:0, 4-16:1) + 1-acylglycerophosphocholine (18:0)  (mitochondrial membrane)
   Genes: COBRAProtein900 [TAZ1]
   Evidence: PMID 22345606

179. MLCL (2-16:1, 3-18:0, 4-16:1):PC (1-18:0, 2-18:1) acyltransferase, mitochondrial membrane, EC 2.3.1.23
   monolysocardiolipin (2-16:1, 3-18:0, 4-16:1) + phosphatidylcholine (1-18:0, 2-18:1) <-> cardiolipin (1-18:1, 2-16:1, 3-18:0, 4-16:1) + 1-acylglycerophosphocholine (18:0)  (mitochondrial membrane)
   Genes: COBRAProtein900 [TAZ1]
   Evidence: PMID 22345606

180. CL (1-18:1, 2-16:1, 3-18:0, 4-16:1) phospholipase (3-position), mitochondrial membrane, EC 3.5.1.-
   H2O + cardiolipin (1-18:1, 2-16:1, 3-18:0, 4-16:1) -> H+ + stearate + monolysocardiolipin (1-18:1, 2-16:1, 4-16:1)  (mitochondrial membrane)
   Genes: COBRAProtein348 [CLD1]
   Evidence: PMID 22345606

181. MLCL (1-18:1, 2-16:1, 4-16:1):PC (1-16:0, 2-18:1) acyltransferase, mitochondrial membrane, EC 2.3.1.23
   monolysocardiolipin (1-18:1, 2-16:1, 4-16:1) + phosphatidylcholine (1-16:0, 2-18:1) <-> cardiolipin (1-18:1, 2-16:1, 3-18:1, 4-16:1) + 1-acylglycerophosphocholine (16:0)  (mitochondrial membrane)
   Genes: COBRAProtein900 [TAZ1]
   Evidence: PMID 22345606

182. MLCL (2-16:1, 3-18:1, 4-16:1):PC (1-16:0, 2-18:1) acyltransferase, mitochondrial membrane, EC 2.3.1.23
   monolysocardiolipin (2-16:1, 3-18:1, 4-16:1) + phosphatidylcholine (1-16:0, 2-18:1) <-> cardiolipin (1-18:1, 2-16:1, 3-18:1, 4-16:1) + 1-acylglycerophosphocholine (16:0)  (mitochondrial membrane)
   Genes: COBRAProtein900 [TAZ1]
   Evidence: PMID 22345606

183. MLCL (2-16:1, 3-18:1, 4-16:1):PC (1-16:1, 2-18:1) acyltransferase, mitochondrial membrane, EC 2.3.1.23
   monolysocardiolipin (2-16:1, 3-18:1, 4-16:1) + phosphatidylcholine (1-16:1, 2-18:1) <-> cardiolipin (1-18:1, 2-16:1, 3-18:1, 4-16:1) + 1-acylglycerophosphocholine (16:1)  (mitochondrial membrane)
   Genes: COBRAProtein900 [TAZ1]
   Evidence: PMID 22345606

184. MLCL (2-16:1, 3-18:1, 4-16:1):PC (1-18:0, 2-18:1) acyltransferase, mitochondrial membrane, EC 2.3.1.23
   monolysocardiolipin (2-16:1, 3-18:1, 4-16:1) + phosphatidylcholine (1-18:0, 2-18:1) <-> cardiolipin (1-18:1, 2-16:1, 3-18:1, 4-16:1) + 1-acylglycerophosphocholine (18:0)  (mitochondrial membrane)
   Genes: COBRAProtein900 [TAZ1]
   Evidence: PMID 22345606

185. MLCL (2-16:1, 3-18:1, 4-16:1):PC (1-18:1, 2-18:1) acyltransferase, mitochondrial membrane, EC 2.3.1.23
   monolysocardiolipin (2-16:1, 3-18:1, 4-16:1) + phosphatidylcholine (1-18:1, 2-18:1) <-> cardiolipin (1-18:1, 2-16:1, 3-18:1, 4-16:1) + 1-acylglycerophosphocholine (18:1)  (mitochondrial membrane)
   Genes: COBRAProtein900 [TAZ1]
   Evidence: PMID 22345606

186. MLCL (1-18:1, 2-16:1, 4-16:1):PC (1-16:1, 2-18:1) acyltransferase, mitochondrial membrane, EC 2.3.1.23
   monolysocardiolipin (1-18:1, 2-16:1, 4-16:1) + phosphatidylcholine (1-16:1, 2-18:1) <-> cardiolipin (1-18:1, 2-16:1, 3-18:1, 4-16:1) + 1-acylglycerophosphocholine (16:1)  (mitochondrial membrane)
   Genes: COBRAProtein900 [TAZ1]
   Evidence: PMID 22345606

187. MLCL (1-18:1, 2-16:1, 4-16:1):PC (1-18:0, 2-18:1) acyltransferase, mitochondrial membrane, EC 2.3.1.23
   monolysocardiolipin (1-18:1, 2-16:1, 4-16:1) + phosphatidylcholine (1-18:0, 2-18:1) <-> cardiolipin (1-18:1, 2-16:1, 3-18:1, 4-16:1) + 1-acylglycerophosphocholine (18:0)  (mitochondrial membrane)
   Genes: COBRAProtein900 [TAZ1]
   Evidence: PMID 22345606

188. MLCL (1-18:1, 2-16:1, 4-16:1):PC (1-18:1, 2-18:1) acyltransferase, mitochondrial membrane, EC 2.3.1.23
   monolysocardiolipin (1-18:1, 2-16:1, 4-16:1) + phosphatidylcholine (1-18:1, 2-18:1) <-> cardiolipin (1-18:1, 2-16:1, 3-18:1, 4-16:1) + 1-acylglycerophosphocholine (18:1)  (mitochondrial membrane)
   Genes: COBRAProtein900 [TAZ1]
   Evidence: PMID 22345606

189. MLCL (2-16:1, 3-18:0, 4-16:1):PC (1-18:1, 2-18:1) acyltransferase, mitochondrial membrane, EC 2.3.1.23
   monolysocardiolipin (2-16:1, 3-18:0, 4-16:1) + phosphatidylcholine (1-18:1, 2-18:1) <-> cardiolipin (1-18:1, 2-16:1, 3-18:0, 4-16:1) + 1-acylglycerophosphocholine (18:1)  (mitochondrial membrane)
   Genes: COBRAProtein900 [TAZ1]
   Evidence: PMID 22345606

190. MLCL (2-16:1, 3-18:0, 4-16:1):PC (1-16:0, 2-18:1) acyltransferase, mitochondrial membrane, EC 2.3.1.23
   monolysocardiolipin (2-16:1, 3-18:0, 4-16:1) + phosphatidylcholine (1-16:0, 2-18:1) <-> cardiolipin (1-18:1, 2-16:1, 3-18:0, 4-16:1) + 1-acylglycerophosphocholine (16:0)  (mitochondrial membrane)
   Genes: COBRAProtein900 [TAZ1]
   Evidence: PMID 22345606

191. MLCL (2-16:1, 3-18:0, 4-16:1):PC (1-16:1, 2-18:1) acyltransferase, mitochondrial membrane, EC 2.3.1.23
   monolysocardiolipin (2-16:1, 3-18:0, 4-16:1) + phosphatidylcholine (1-16:1, 2-18:1) <-> cardiolipin (1-18:1, 2-16:1, 3-18:0, 4-16:1) + 1-acylglycerophosphocholine (16:1)  (mitochondrial membrane)
   Genes: COBRAProtein900 [TAZ1]
   Evidence: PMID 22345606

192. MLCL (2-16:1, 3-16:0, 4-18:1):PC (1-16:1, 2-16:1) acyltransferase, mitochondrial membrane, EC 2.3.1.23
   monolysocardiolipin (2-16:1, 3-16:0, 4-18:1) + phosphatidylcholine (1-16:1, 2-16:1) <-> cardiolipin (1-16:1, 2-16:1, 3-16:0, 4-18:1) + 1-acylglycerophosphocholine (16:1)  (mitochondrial membrane)
   Genes: COBRAProtein900 [TAZ1]
   Evidence: PMID 22345606

193. CL (1-16:1, 2-16:1, 3-16:0, 4-18:1) phospholipase (3-position), mitochondrial membrane, EC 3.5.1.-
   H2O + cardiolipin (1-16:1, 2-16:1, 3-16:0, 4-18:1) -> H+ + palmitate + monolysocardiolipin (1-16:1, 2-16:1, 4-18:1)  (mitochondrial membrane)
   Genes: COBRAProtein348 [CLD1]
   Evidence: PMID 22345606

194. MLCL (1-16:1, 2-16:1, 4-18:1):PC (1-16:0, 2-16:1) acyltransferase, mitochondrial membrane, EC 2.3.1.23
   monolysocardiolipin (1-16:1, 2-16:1, 4-18:1) + phosphatidylcholine (1-16:0, 2-16:1) <-> cardiolipin (1-16:1, 2-16:1, 3-16:1, 4-18:1) + 1-acylglycerophosphocholine (16:0)  (mitochondrial membrane)
   Genes: COBRAProtein900 [TAZ1]
   Evidence: PMID 22345606

195. MLCL (2-16:1, 3-16:1, 4-18:1):PC (1-16:0, 2-16:1) acyltransferase, mitochondrial membrane, EC 2.3.1.23
   monolysocardiolipin (2-16:1, 3-16:1, 4-18:1) + phosphatidylcholine (1-16:0, 2-16:1) <-> cardiolipin (1-16:1, 2-16:1, 3-16:1, 4-18:1) + 1-acylglycerophosphocholine (16:0)  (mitochondrial membrane)
   Genes: COBRAProtein900 [TAZ1]
   Evidence: PMID 22345606

196. MLCL (2-16:1, 3-16:1, 4-18:1):PC (1-16:1, 2-16:1) acyltransferase, mitochondrial membrane, EC 2.3.1.23
   monolysocardiolipin (2-16:1, 3-16:1, 4-18:1) + phosphatidylcholine (1-16:1, 2-16:1) <-> cardiolipin (1-16:1, 2-16:1, 3-16:1, 4-18:1) + 1-acylglycerophosphocholine (16:1)  (mitochondrial membrane)
   Genes: COBRAProtein900 [TAZ1]
   Evidence: PMID 22345606

197. MLCL (2-16:1, 3-16:1, 4-18:1):PC (1-18:0, 2-16:1) acyltransferase, mitochondrial membrane, EC 2.3.1.23
   monolysocardiolipin (2-16:1, 3-16:1, 4-18:1) + phosphatidylcholine (1-18:0, 2-16:1) <-> cardiolipin (1-16:1, 2-16:1, 3-16:1, 4-18:1) + 1-acylglycerophosphocholine (18:0)  (mitochondrial membrane)
   Genes: COBRAProtein900 [TAZ1]
   Evidence: PMID 22345606

198. MLCL (2-16:1, 3-16:1, 4-18:1):PC (1-18:1, 2-16:1) acyltransferase, mitochondrial membrane, EC 2.3.1.23
   monolysocardiolipin (2-16:1, 3-16:1, 4-18:1) + phosphatidylcholine (1-18:1, 2-16:1) <-> cardiolipin (1-16:1, 2-16:1, 3-16:1, 4-18:1) + 1-acylglycerophosphocholine (18:1)  (mitochondrial membrane)
   Genes: COBRAProtein900 [TAZ1]
   Evidence: PMID 22345606

199. MLCL (1-16:1, 2-16:1, 4-18:1):PC (1-16:1, 2-16:1) acyltransferase, mitochondrial membrane, EC 2.3.1.23
   monolysocardiolipin (1-16:1, 2-16:1, 4-18:1) + phosphatidylcholine (1-16:1, 2-16:1) <-> cardiolipin (1-16:1, 2-16:1, 3-16:1, 4-18:1) + 1-acylglycerophosphocholine (16:1)  (mitochondrial membrane)
   Genes: COBRAProtein900 [TAZ1]
   Evidence: PMID 22345606

200. MLCL (1-16:1, 2-16:1, 4-18:1):PC (1-18:0, 2-16:1) acyltransferase, mitochondrial membrane, EC 2.3.1.23
   monolysocardiolipin (1-16:1, 2-16:1, 4-18:1) + phosphatidylcholine (1-18:0, 2-16:1) <-> cardiolipin (1-16:1, 2-16:1, 3-16:1, 4-18:1) + 1-acylglycerophosphocholine (18:0)  (mitochondrial membrane)
   Genes: COBRAProtein900 [TAZ1]
   Evidence: PMID 22345606

201. MLCL (1-16:1, 2-16:1, 4-18:1):PC (1-18:1, 2-16:1) acyltransferase, mitochondrial membrane, EC 2.3.1.23
   monolysocardiolipin (1-16:1, 2-16:1, 4-18:1) + phosphatidylcholine (1-18:1, 2-16:1) <-> cardiolipin (1-16:1, 2-16:1, 3-16:1, 4-18:1) + 1-acylglycerophosphocholine (18:1)  (mitochondrial membrane)
   Genes: COBRAProtein900 [TAZ1]
   Evidence: PMID 22345606

202. MLCL (2-16:1, 3-16:0, 4-18:1):PC (1-18:1, 2-16:1) acyltransferase, mitochondrial membrane, EC 2.3.1.23
   monolysocardiolipin (2-16:1, 3-16:0, 4-18:1) + phosphatidylcholine (1-18:1, 2-16:1) <-> cardiolipin (1-16:1, 2-16:1, 3-16:0, 4-18:1) + 1-acylglycerophosphocholine (18:1)  (mitochondrial membrane)
   Genes: COBRAProtein900 [TAZ1]
   Evidence: PMID 22345606

203. MLCL (2-16:1, 3-16:0, 4-18:1):PC (1-16:0, 2-16:1) acyltransferase, mitochondrial membrane, EC 2.3.1.23
   monolysocardiolipin (2-16:1, 3-16:0, 4-18:1) + phosphatidylcholine (1-16:0, 2-16:1) <-> cardiolipin (1-16:1, 2-16:1, 3-16:0, 4-18:1) + 1-acylglycerophosphocholine (16:0)  (mitochondrial membrane)
   Genes: COBRAProtein900 [TAZ1]
   Evidence: PMID 22345606

204. MLCL (2-16:1, 3-16:0, 4-18:1):PC (1-18:0, 2-16:1) acyltransferase, mitochondrial membrane, EC 2.3.1.23
   monolysocardiolipin (2-16:1, 3-16:0, 4-18:1) + phosphatidylcholine (1-18:0, 2-16:1) <-> cardiolipin (1-16:1, 2-16:1, 3-16:0, 4-18:1) + 1-acylglycerophosphocholine (18:0)  (mitochondrial membrane)
   Genes: COBRAProtein900 [TAZ1]
   Evidence: PMID 22345606

205. MLCL (2-16:1, 3-16:0, 4-18:1):PC (1-18:0, 2-18:1) acyltransferase, mitochondrial membrane, EC 2.3.1.23
   monolysocardiolipin (2-16:1, 3-16:0, 4-18:1) + phosphatidylcholine (1-18:0, 2-18:1) <-> cardiolipin (1-18:1, 2-16:1, 3-16:0, 4-18:1) + 1-acylglycerophosphocholine (18:0)  (mitochondrial membrane)
   Genes: COBRAProtein900 [TAZ1]
   Evidence: PMID 22345606

206. CL (1-18:1, 2-16:1, 3-16:0, 4-18:1) phospholipase (3-position), mitochondrial membrane, EC 3.5.1.-
   H2O + cardiolipin (1-18:1, 2-16:1, 3-16:0, 4-18:1) -> H+ + palmitate + monolysocardiolipin (1-18:1, 2-16:1, 4-18:1)  (mitochondrial membrane)
   Genes: COBRAProtein348 [CLD1]
   Evidence: PMID 22345606

207. MLCL (1-18:1, 2-16:1, 4-18:1):PC (1-16:0, 2-16:1) acyltransferase, mitochondrial membrane, EC 2.3.1.23
   monolysocardiolipin (1-18:1, 2-16:1, 4-18:1) + phosphatidylcholine (1-16:0, 2-16:1) <-> cardiolipin (1-18:1, 2-16:1, 3-16:1, 4-18:1) + 1-acylglycerophosphocholine (16:0)  (mitochondrial membrane)
   Genes: COBRAProtein900 [TAZ1]
   Evidence: PMID 22345606

208. MLCL (2-16:1, 3-16:1, 4-18:1):PC (1-16:0, 2-18:1) acyltransferase, mitochondrial membrane, EC 2.3.1.23
   monolysocardiolipin (2-16:1, 3-16:1, 4-18:1) + phosphatidylcholine (1-16:0, 2-18:1) <-> cardiolipin (1-18:1, 2-16:1, 3-16:1, 4-18:1) + 1-acylglycerophosphocholine (16:0)  (mitochondrial membrane)
   Genes: COBRAProtein900 [TAZ1]
   Evidence: PMID 22345606

209. MLCL (2-16:1, 3-16:1, 4-18:1):PC (1-16:1, 2-18:1) acyltransferase, mitochondrial membrane, EC 2.3.1.23
   monolysocardiolipin (2-16:1, 3-16:1, 4-18:1) + phosphatidylcholine (1-16:1, 2-18:1) <-> cardiolipin (1-18:1, 2-16:1, 3-16:1, 4-18:1) + 1-acylglycerophosphocholine (16:1)  (mitochondrial membrane)
   Genes: COBRAProtein900 [TAZ1]
   Evidence: PMID 22345606

210. MLCL (2-16:1, 3-16:1, 4-18:1):PC (1-18:0, 2-18:1) acyltransferase, mitochondrial membrane, EC 2.3.1.23
   monolysocardiolipin (2-16:1, 3-16:1, 4-18:1) + phosphatidylcholine (1-18:0, 2-18:1) <-> cardiolipin (1-18:1, 2-16:1, 3-16:1, 4-18:1) + 1-acylglycerophosphocholine (18:0)  (mitochondrial membrane)
   Genes: COBRAProtein900 [TAZ1]
   Evidence: PMID 22345606

211. MLCL (2-16:1, 3-16:1, 4-18:1):PC (1-18:1, 2-18:1) acyltransferase, mitochondrial membrane, EC 2.3.1.23
   monolysocardiolipin (2-16:1, 3-16:1, 4-18:1) + phosphatidylcholine (1-18:1, 2-18:1) <-> cardiolipin (1-18:1, 2-16:1, 3-16:1, 4-18:1) + 1-acylglycerophosphocholine (18:1)  (mitochondrial membrane)
   Genes: COBRAProtein900 [TAZ1]
   Evidence: PMID 22345606

212. MLCL (1-18:1, 2-16:1, 4-18:1):PC (1-16:1, 2-16:1) acyltransferase, mitochondrial membrane, EC 2.3.1.23
   monolysocardiolipin (1-18:1, 2-16:1, 4-18:1) + phosphatidylcholine (1-16:1, 2-16:1) <-> cardiolipin (1-18:1, 2-16:1, 3-16:1, 4-18:1) + 1-acylglycerophosphocholine (16:1)  (mitochondrial membrane)
   Genes: COBRAProtein900 [TAZ1]
   Evidence: PMID 22345606

213. MLCL (1-18:1, 2-16:1, 4-18:1):PC (1-18:0, 2-16:1) acyltransferase, mitochondrial membrane, EC 2.3.1.23
   monolysocardiolipin (1-18:1, 2-16:1, 4-18:1) + phosphatidylcholine (1-18:0, 2-16:1) <-> cardiolipin (1-18:1, 2-16:1, 3-16:1, 4-18:1) + 1-acylglycerophosphocholine (18:0)  (mitochondrial membrane)
   Genes: COBRAProtein900 [TAZ1]
   Evidence: PMID 22345606

214. MLCL (1-18:1, 2-16:1, 4-18:1):PC (1-18:1, 2-16:1) acyltransferase, mitochondrial membrane, EC 2.3.1.23
   monolysocardiolipin (1-18:1, 2-16:1, 4-18:1) + phosphatidylcholine (1-18:1, 2-16:1) <-> cardiolipin (1-18:1, 2-16:1, 3-16:1, 4-18:1) + 1-acylglycerophosphocholine (18:1)  (mitochondrial membrane)
   Genes: COBRAProtein900 [TAZ1]
   Evidence: PMID 22345606

215. MLCL (2-16:1, 3-16:0, 4-18:1):PC (1-18:1, 2-18:1) acyltransferase, mitochondrial membrane, EC 2.3.1.23
   monolysocardiolipin (2-16:1, 3-16:0, 4-18:1) + phosphatidylcholine (1-18:1, 2-18:1) <-> cardiolipin (1-18:1, 2-16:1, 3-16:0, 4-18:1) + 1-acylglycerophosphocholine (18:1)  (mitochondrial membrane)
   Genes: COBRAProtein900 [TAZ1]
   Evidence: PMID 22345606

216. MLCL (2-16:1, 3-16:0, 4-18:1):PC (1-16:0, 2-18:1) acyltransferase, mitochondrial membrane, EC 2.3.1.23
   monolysocardiolipin (2-16:1, 3-16:0, 4-18:1) + phosphatidylcholine (1-16:0, 2-18:1) <-> cardiolipin (1-18:1, 2-16:1, 3-16:0, 4-18:1) + 1-acylglycerophosphocholine (16:0)  (mitochondrial membrane)
   Genes: COBRAProtein900 [TAZ1]
   Evidence: PMID 22345606

217. MLCL (2-16:1, 3-16:0, 4-18:1):PC (1-16:1, 2-18:1) acyltransferase, mitochondrial membrane, EC 2.3.1.23
   monolysocardiolipin (2-16:1, 3-16:0, 4-18:1) + phosphatidylcholine (1-16:1, 2-18:1) <-> cardiolipin (1-18:1, 2-16:1, 3-16:0, 4-18:1) + 1-acylglycerophosphocholine (16:1)  (mitochondrial membrane)
   Genes: COBRAProtein900 [TAZ1]
   Evidence: PMID 22345606

218. MLCL (2-18:1, 3-16:0, 4-16:1):PC (1-16:1, 2-16:1) acyltransferase, mitochondrial membrane, EC 2.3.1.23
   monolysocardiolipin (2-18:1, 3-16:0, 4-16:1) + phosphatidylcholine (1-16:1, 2-16:1) <-> cardiolipin (1-16:1, 2-18:1, 3-16:0, 4-16:1) + 1-acylglycerophosphocholine (16:1)  (mitochondrial membrane)
   Genes: COBRAProtein900 [TAZ1]
   Evidence: PMID 22345606

219. CL (1-16:1, 2-18:1, 3-16:0, 4-16:1) phospholipase (3-position), mitochondrial membrane, EC 3.5.1.-
   H2O + cardiolipin (1-16:1, 2-18:1, 3-16:0, 4-16:1) -> H+ + palmitate + monolysocardiolipin (1-16:1, 2-18:1, 4-16:1)  (mitochondrial membrane)
   Genes: COBRAProtein348 [CLD1]
   Evidence: PMID 22345606

220. MLCL (1-16:1, 2-18:1, 4-16:1):PC (1-16:0, 2-16:1) acyltransferase, mitochondrial membrane, EC 2.3.1.23
   monolysocardiolipin (1-16:1, 2-18:1, 4-16:1) + phosphatidylcholine (1-16:0, 2-16:1) <-> cardiolipin (1-16:1, 2-18:1, 3-16:1, 4-16:1) + 1-acylglycerophosphocholine (16:0)  (mitochondrial membrane)
   Genes: COBRAProtein900 [TAZ1]
   Evidence: PMID 22345606

221. MLCL (2-18:1, 3-16:1, 4-16:1):PC (1-16:0, 2-16:1) acyltransferase, mitochondrial membrane, EC 2.3.1.23
   monolysocardiolipin (2-18:1, 3-16:1, 4-16:1) + phosphatidylcholine (1-16:0, 2-16:1) <-> cardiolipin (1-16:1, 2-18:1, 3-16:1, 4-16:1) + 1-acylglycerophosphocholine (16:0)  (mitochondrial membrane)
   Genes: COBRAProtein900 [TAZ1]
   Evidence: PMID 22345606

222. MLCL (2-18:1, 3-16:1, 4-16:1):PC (1-16:1, 2-16:1) acyltransferase, mitochondrial membrane, EC 2.3.1.23
   monolysocardiolipin (2-18:1, 3-16:1, 4-16:1) + phosphatidylcholine (1-16:1, 2-16:1) <-> cardiolipin (1-16:1, 2-18:1, 3-16:1, 4-16:1) + 1-acylglycerophosphocholine (16:1)  (mitochondrial membrane)
   Genes: COBRAProtein900 [TAZ1]
   Evidence: PMID 22345606

223. MLCL (2-18:1, 3-16:1, 4-16:1):PC (1-18:0, 2-16:1) acyltransferase, mitochondrial membrane, EC 2.3.1.23
   monolysocardiolipin (2-18:1, 3-16:1, 4-16:1) + phosphatidylcholine (1-18:0, 2-16:1) <-> cardiolipin (1-16:1, 2-18:1, 3-16:1, 4-16:1) + 1-acylglycerophosphocholine (18:0)  (mitochondrial membrane)
   Genes: COBRAProtein900 [TAZ1]
   Evidence: PMID 22345606

224. MLCL (2-18:1, 3-16:1, 4-16:1):PC (1-18:1, 2-16:1) acyltransferase, mitochondrial membrane, EC 2.3.1.23
   monolysocardiolipin (2-18:1, 3-16:1, 4-16:1) + phosphatidylcholine (1-18:1, 2-16:1) <-> cardiolipin (1-16:1, 2-18:1, 3-16:1, 4-16:1) + 1-acylglycerophosphocholine (18:1)  (mitochondrial membrane)
   Genes: COBRAProtein900 [TAZ1]
   Evidence: PMID 22345606

225. MLCL (1-16:1, 2-18:1, 4-16:1):PC (1-16:1, 2-16:1) acyltransferase, mitochondrial membrane, EC 2.3.1.23
   monolysocardiolipin (1-16:1, 2-18:1, 4-16:1) + phosphatidylcholine (1-16:1, 2-16:1) <-> cardiolipin (1-16:1, 2-18:1, 3-16:1, 4-16:1) + 1-acylglycerophosphocholine (16:1)  (mitochondrial membrane)
   Genes: COBRAProtein900 [TAZ1]
   Evidence: PMID 22345606

226. MLCL (1-16:1, 2-18:1, 4-16:1):PC (1-18:0, 2-16:1) acyltransferase, mitochondrial membrane, EC 2.3.1.23
   monolysocardiolipin (1-16:1, 2-18:1, 4-16:1) + phosphatidylcholine (1-18:0, 2-16:1) <-> cardiolipin (1-16:1, 2-18:1, 3-16:1, 4-16:1) + 1-acylglycerophosphocholine (18:0)  (mitochondrial membrane)
   Genes: COBRAProtein900 [TAZ1]
   Evidence: PMID 22345606

227. MLCL (1-16:1, 2-18:1, 4-16:1):PC (1-18:1, 2-16:1) acyltransferase, mitochondrial membrane, EC 2.3.1.23
   monolysocardiolipin (1-16:1, 2-18:1, 4-16:1) + phosphatidylcholine (1-18:1, 2-16:1) <-> cardiolipin (1-16:1, 2-18:1, 3-16:1, 4-16:1) + 1-acylglycerophosphocholine (18:1)  (mitochondrial membrane)
   Genes: COBRAProtein900 [TAZ1]
   Evidence: PMID 22345606

228. MLCL (2-18:1, 3-16:0, 4-16:1):PC (1-18:1, 2-16:1) acyltransferase, mitochondrial membrane, EC 2.3.1.23
   monolysocardiolipin (2-18:1, 3-16:0, 4-16:1) + phosphatidylcholine (1-18:1, 2-16:1) <-> cardiolipin (1-16:1, 2-18:1, 3-16:0, 4-16:1) + 1-acylglycerophosphocholine (18:1)  (mitochondrial membrane)
   Genes: COBRAProtein900 [TAZ1]
   Evidence: PMID 22345606